Reactions with no subsystem in Roseobacter denitrificans (strain ATCC 33942 / OCh 114) (part 4 of 6)
Subsystem of Path2Models BMID000000141474, a genome-scale metabolic model of Roseobacter denitrificans (strain ATCC 33942 / OCh 114). It holds 916 reactions and 653 genes.

reaction | equation | compartment | EC | gene rule | PMID
MNXR38095_i | UDP-N-acetyl-alpha-D-glucosamine(2-) + an (3R)-3-hydroxymyristoyl-[acp] <-> UDP-3-O-[(3R)-3-hydroxytetradecanoyl]-N-acetyl-alpha-D-glucosamine + holo-[acyl-carrier protein] | intracellular | 2.3.1.129 | MetaCyc_GJIZ_2447_MONOMER | -
MNXR37887_i | H2O + a palmitoyl-[acp] <-> H(+) + palmitate + holo-[acyl-carrier protein] | intracellular | 3.1.2.14 | - | -
MNXR63775_i | H2O + a stearoyl-[acp] <-> H(+) + stearate + holo-[acyl-carrier protein] | intracellular | 3.1.2.14 | - | -
MNXR38093_i | H(+) + UDP-2,3-bis(3-hydroxytetradecanoyl)-D-glucosamine(2-) + holo-[acyl-carrier protein] <-> UDP-3-O-[(3R)-3-hydroxytetradecanoyl]-D-glucosamine(1-) + an (3R)-3-hydroxymyristoyl-[acp] | intracellular | 2.3.1.191 | MetaCyc_GJIZ_2470_MONOMER | -
MNXR23878_i | H(+) + NADPH + a 3-oxo-myristoyl-[acp] <-> NADP(+) + an (3R)-3-hydroxymyristoyl-[acp] | intracellular | 1.1.1.100 | - | -
MNXR23879_i | H2O + a trans tetradec-2-enoyl-[acp] <-> an (3R)-3-hydroxymyristoyl-[acp] | intracellular | 4.2.1.59 | MetaCyc_GJIZ_2446_MONOMER | -
MNXR62701_i | H(+) + NADPH + selenodiglutathione(2-) <-> H(+) + NADP(+) + glutathione + glutathioselenol(1-) | intracellular | - | - | -
MNXR59599_i: S-(2-Hydroxyacyl)glutathione hydrolase | H2O + S-(2-hydroxyacyl)glutathione <-> glutathione + 2-hydroxy carboxylate | intracellular | 3.1.2.6 | MetaCyc_GJIZ_3335_MONOMER | -
MNXR23659_i | hypoglycin A + glutathione <-> hypoglycin B + L-cysteinylglycine | intracellular | 2.3.2.2 | MetaCyc_GJIZ_26_MONOMER or MetaCyc_GJIZ_2059_MONOMER or MetaCyc_GJIZ_3239_MONOMER | -
MNXR61974_i | H(+) + 2,4-dinitrophenyl-S-glutathione + Cl(-) <-> 1-chloro-2,4-dinitrobenzene + glutathione | intracellular | 2.5.1.18 | MetaCyc_GJIZ_48_MONOMER or MetaCyc_GJIZ_528_MONOMER or MetaCyc_GJIZ_656_MONOMER or MetaCyc_GJIZ_1063_MONOMER or MetaCyc_GJIZ_1828_MONOMER or MetaCyc_GJIZ_3106_MONOMER or MetaCyc_GJIZ_3741_MONOMER | -
MNXR63158_i | glutathione + 4-hydroxynon-2-enal <-> 4-hydroxy-2-nonenal-glutathione conjugate | intracellular | 2.5.1.18 | MetaCyc_GJIZ_48_MONOMER or MetaCyc_GJIZ_528_MONOMER or MetaCyc_GJIZ_656_MONOMER or MetaCyc_GJIZ_1063_MONOMER or MetaCyc_GJIZ_1828_MONOMER or MetaCyc_GJIZ_3106_MONOMER or MetaCyc_GJIZ_3741_MONOMER | -
MNXR20437_i | glutathione + RX <-> HX + a glutathione-toxin conjugate | intracellular | 2.5.1.18 | MetaCyc_GJIZ_48_MONOMER or MetaCyc_GJIZ_528_MONOMER or MetaCyc_GJIZ_656_MONOMER or MetaCyc_GJIZ_1063_MONOMER or MetaCyc_GJIZ_1828_MONOMER or MetaCyc_GJIZ_3106_MONOMER or MetaCyc_GJIZ_3741_MONOMER | -
MNXR62989_i | H(+) + NADPH + 3-oxo-docosapentaenoyl-CoA <-> NADP(+) + 3-hydroxy-docosapentaenoyl-CoA | intracellular | 1.1.1.100 | MetaCyc_GJIZ_92_MONOMER or MetaCyc_GJIZ_3918_MONOMER | -
MNXR21506_i | H(+) + a 3-oxo-glutaryl-[acp] methyl ester + NADPH <-> a 3R-hydroxyglutaryl-[acp] methyl ester + NADP(+) | intracellular | 1.1.1.100 | MetaCyc_GJIZ_92_MONOMER or MetaCyc_GJIZ_3918_MONOMER | -
MNXR19616_i | H(+) + NADPH + a 3-oxoacyl-[acp] <-> NADP(+) + a (3R)-3-hydroxyacyl-[acyl-carrier protein] | intracellular | 1.1.1.100 | MetaCyc_GJIZ_92_MONOMER or MetaCyc_GJIZ_1865_MONOMER or MetaCyc_GJIZ_3918_MONOMER | -
MNXR19611_i | H2O + a trans-2-enoyl-[acyl-carrier protein] <-> a (3R)-3-hydroxyacyl-[acyl-carrier protein] | intracellular | 4.2.1.59 | MetaCyc_GJIZ_1865_MONOMER | -
MNXR23888_i | H(+) + a 3-oxo-petroslinoyl-[acp] + NADPH <-> a (R)-3-hydroxypetroselinoyl-[acp] + NADP(+) | intracellular | 1.1.1.100 | - | -
MNXR23889_i | a petrosel-2-enoyl-[acp] + H2O <-> a (R)-3-hydroxypetroselinoyl-[acp] | intracellular | 4.2.1.- | - | -
MNXR64039_i | H(+) + a cis-delta13-3-oxo-C32:1-[acp] + NADPH <-> a cis-delta13-3-hydroxyC32:1-[acp] + NADP(+) | intracellular | 1.1.1.100 | - | -
MNXR64051_i | H(+) + a cis-delta15-3-oxo-C34:1-[acp] + NADPH <-> a cis-delta15-3-hydroxyC34:1-[acp] + NADP(+) | intracellular | 1.1.1.100 | - | -
MNXR64059_i | H(+) + a cis,cis-delta19,37-3-oxo-C56:2-[acp] + NADPH <-> a cis,cis-delta19,37-3-hydroxy-C56:2-[acp] + NADP(+) | intracellular | 1.1.1.100 | MetaCyc_GJIZ_92_MONOMER or MetaCyc_GJIZ_3918_MONOMER | -
MNXR64065_i | H(+) + a cis,cis-delta15,27-3-oxo-C46:2-[acp] + NADPH <-> a cis,cis-delta15,27-3-hydroxyC46:2-[acp] + NADP(+) | intracellular | 1.1.1.100 | MetaCyc_GJIZ_92_MONOMER or MetaCyc_GJIZ_3918_MONOMER | -
MNXR64073_i | H(+) + a cis,cis-delta9,27-3-oxo-C46:2-[acp] + NADPH <-> a cis,cis-delta9,27-3-hydroxyC46:2-[acp] + NADP(+) | intracellular | 1.1.1.100 | MetaCyc_GJIZ_92_MONOMER or MetaCyc_GJIZ_3918_MONOMER | -
MNXR64052_i | H(+) + a cis-delta7-3-oxo-C26:1-[acp] + NADPH <-> a cis-delta7-3-hydroxyC26:1-[acp] + NADP(+) | intracellular | 1.1.1.100 | - | -
MNXR64011_i | H(+) + a cis,cis-delta13,31-3-oxo-C50:2-[acp] + NADPH <-> a cis,cis-delta13,31-3-hydroxy C50:2-[acp] + NADP(+) | intracellular | 1.1.1.100 | MetaCyc_GJIZ_92_MONOMER or MetaCyc_GJIZ_3918_MONOMER | -
MNXR24442_i | NADPH + a 3-oxo-behenoyl-[acp] <-> NADP(+) + a (R)-3-hydroxybehenoyl-[acp] | intracellular | 1.1.1.100 | MetaCyc_GJIZ_92_MONOMER or MetaCyc_GJIZ_3918_MONOMER | -
MNXR24505_i | H2O + a trans-docos-2-enoyl-[acp] <-> a (R)-3-hydroxybehenoyl-[acp] | intracellular | 4.2.1.- | - | -
MNXR23868_i | H(+) + NADPH + a 3-oxo-octanoyl-[acp] <-> a (R)-3-hydroxyoctanoyl-[acp] + NADP(+) | intracellular | 1.1.1.100 | - | -
MNXR20007_i | H2O + a trans oct-2-enoyl-[acp] <-> a (R)-3-hydroxyoctanoyl-[acp] | intracellular | 4.2.1.59 | - | -
MNXR64037_i | H(+) + a cis,cis-delta9,21-3-oxo-C40:2-[acp] + NADPH <-> a cis,cis-delta9,21-3-hydroxyC40:2-[acp] + NADP(+) | intracellular | 1.1.1.100 | MetaCyc_GJIZ_92_MONOMER or MetaCyc_GJIZ_3918_MONOMER | -
MNXR23871_i | H(+) + NADPH + a 3-oxo-decanoyl-[acp] <-> NADP(+) + an (R)-3-hydroxydecanoyl-[acp] | intracellular | 1.1.1.100 | - | -
MNXR20342_i | H2O + a trans-Δ2-decenoyl-[acp] <-> an (R)-3-hydroxydecanoyl-[acp] | intracellular | 4.2.1.59 | - | -
MNXR64025_i | H(+) + a cis,cis-delta17,35-3-oxo-C54:2-[acp] + NADPH <-> a cis,cis-delta17,35-3-hydroxyC54:2-[acp] + NADP(+) | intracellular | 1.1.1.100 | MetaCyc_GJIZ_92_MONOMER or MetaCyc_GJIZ_3918_MONOMER | -
MNXR64058_i | H(+) + a cis,cis-delta5,17-3-oxo-C36:2-[acp] + NADPH <-> a cis,cis-delta5,17-3-hydroxyC36:2[acp] + NADP(+) | intracellular | 1.1.1.100 | MetaCyc_GJIZ_92_MONOMER or MetaCyc_GJIZ_3918_MONOMER | -
MNXR23874_i | H(+) + NADPH + a 3-oxo-dodecanoyl-[acp] <-> a (R)-3-hydroxydodecanoyl-[acp] + NADP(+) | intracellular | 1.1.1.100 | - | -
MNXR23875_i | H2O + a trans dodec-2-enoyl-[acp] <-> a (R)-3-hydroxydodecanoyl-[acp] | intracellular | 4.2.1.59 | MetaCyc_GJIZ_1865_MONOMER | -
MNXR64075_i | H(+) + a cis,cis-delta11,23-3-oxo-C42:2-[acp] + NADPH <-> a cis,cis-delta11,23-3-hydroxyC42:2-[acp] + NADP(+) | intracellular | 1.1.1.100 | MetaCyc_GJIZ_92_MONOMER or MetaCyc_GJIZ_3918_MONOMER | -
MNXR23861_i | H(+) + NADPH + an acetoacetyl-[acp] <-> NADP(+) + a (R)-3-hydroxybutanoyl-[acp] | intracellular | 1.1.1.100 | MetaCyc_GJIZ_92_MONOMER or MetaCyc_GJIZ_1865_MONOMER or MetaCyc_GJIZ_3918_MONOMER | -
MNXR20006_i | H2O + a crotonyl-[acp] <-> a (R)-3-hydroxybutanoyl-[acp] | intracellular | 4.2.1.59 | MetaCyc_GJIZ_1865_MONOMER | -
MNXR62733_i | H(+) + NADPH + 3-oxo-eicosatrienoyl-CoA <-> NADP(+) + 3-hydroxy-eicosatrienoyl-CoA | intracellular | 1.1.1.100 | MetaCyc_GJIZ_92_MONOMER or MetaCyc_GJIZ_3918_MONOMER | -
MNXR64086_i | H(+) + a cis-delta17-3-oxo-C36:1-[acp] + NADPH <-> a cis-delta17-3-hydroxyC36:1-[acp] + NADP(+) | intracellular | 1.1.1.100 | - | -
MNXR23864_i | H(+) + NADPH + a 3-oxo-hexanoyl-[acp] <-> an (R)-3-hydroxyhexanoyl-[acp] + NADP(+) | intracellular | 1.1.1.100 | - | -
MNXR23865_i | H2O + a trans hex-2-enoyl-[acp] <-> an (R)-3-hydroxyhexanoyl-[acp] | intracellular | 4.2.1.59 | MetaCyc_GJIZ_1865_MONOMER | -
MNXR20969_i | H(+) + a 3-oxo-cis-Δ9-hexadecenoyl-[acp] + NADPH <-> a 3R-hydroxy cis Δ9-hexadecenoyl-[acp] + NADP(+) | intracellular | 1.1.1.100 | - | -
MNXR20970_i | a 3R-hydroxy cis Δ9-hexadecenoyl-[acp] <-> a trans-Δ3-cis-Δ9-hexadecenoyl-[acp] + H2O | intracellular | 4.2.1.59 | - | -
MNXR20971_i | H(+) + a trans-Δ3-cis-Δ9-hexadecenoyl-[acp] + NADPH <-> NADP(+) + a palmitoleoyl-[acp] | intracellular | 1.3.1.10 | MetaCyc_GJIZ_3012_MONOMER | -
MNXR62742_i | H(+) + NADPH + a 3-oxo-docosapentaenoyl [acp] <-> NADP(+) + 3R-hydroxy-docosapentaenoyl [acp] | intracellular | 1.1.1.100 | - | -
MNXR64056_i | H(+) + a cis,cis-delta7,25-3-oxo-C44:2-[acp] + NADPH <-> a cis,cis-delta7,25-3-hydroxyC44:2-[acp] + NADP(+) | intracellular | 1.1.1.100 | MetaCyc_GJIZ_92_MONOMER or MetaCyc_GJIZ_3918_MONOMER | -
MNXR64080_i | H(+) + a cis-delta5-3-oxo-C24:1-[acp] + NADPH <-> a cis-delta5-3-hydroxyC24:1-[acp] + NADP(+) | intracellular | 1.1.1.100 | - | -
MNXR23932_i | H(+) + a 3-oxo-stearoyl-[acp] + NADPH <-> a (R)-3-hydroxystearoyl-[acp] + NADP(+) | intracellular | 1.1.1.100 | - | -
MNXR23933_i | a trans-octadec-2-enoyl-[acp] + H2O <-> a (R)-3-hydroxystearoyl-[acp] | intracellular | 4.2.1.59 | - | -
MNXR64017_i | H(+) + a cis,cis-delta15,33-3-oxo-C52:2-[acp] + NADPH <-> a cis,cis-delta15,33-3-hydroxy C52:2-[acp] + NADP(+) | intracellular | 1.1.1.100 | MetaCyc_GJIZ_92_MONOMER or MetaCyc_GJIZ_3918_MONOMER | -
MNXR64024_i | H(+) + a cis,cis-delta5,23-3-oxo-C42:2-[acp] + NADPH <-> a cis,cis-delta5,23-3-hydroxyC42:2-[acp] + NADP(+) | intracellular | 1.1.1.100 | MetaCyc_GJIZ_92_MONOMER or MetaCyc_GJIZ_3918_MONOMER | -
MNXR64091_i | H(+) + a cis,cis-delta19,31-3-oxo-C50:2-[acp] + NADPH <-> a cis,cis-delta19,31-3-hydroxyC50:2-[acp] + NADP(+) | intracellular | 1.1.1.100 | MetaCyc_GJIZ_92_MONOMER or MetaCyc_GJIZ_3918_MONOMER | -
MNXR21510_i | H(+) + a 3-oxo-pimelyl-[acp] methyl ester + NADPH <-> a 3R-hydroxypimelyl-[acp] methyl ester + NADP(+) | intracellular | 1.1.1.100 | - | -
MNXR64040_i | H(+) + a cis,cis-delta7,19-3-oxo-C38:2-[acp] + NADPH <-> a cis,cis-delta7,19-3-hydroxyC38:2-[acp] + NADP(+) | intracellular | 1.1.1.100 | MetaCyc_GJIZ_92_MONOMER or MetaCyc_GJIZ_3918_MONOMER | -
MNXR64074_i | H(+) + a cis,cis-delta21,39-3-oxo-C58:2-[acp] + NADPH <-> a cis,cis-delta21,39-3-hydroxyC58:2-[acp] + NADP(+) | intracellular | 1.1.1.100 | MetaCyc_GJIZ_92_MONOMER or MetaCyc_GJIZ_3918_MONOMER | -
MNXR64085_i | H(+) + a cis,cis-delta11,29-3-oxo-C48:2-[acp] + NADPH <-> a cis,cis-delta11,29-3-hydroxy C48:2-[acp] + NADP(+) | intracellular | 1.1.1.100 | MetaCyc_GJIZ_92_MONOMER or MetaCyc_GJIZ_3918_MONOMER | -
MNXR20965_i | H(+) + a 3-oxo-cis-Δ7-tetradecenoyl-[acp] + NADPH <-> a 3R-hydroxy cis Δ7-tetradecenoyl-[acp] + NADP(+) | intracellular | 1.1.1.100 | MetaCyc_GJIZ_92_MONOMER or MetaCyc_GJIZ_3918_MONOMER | -
MNXR20966_i | a 3R-hydroxy cis Δ7-tetradecenoyl-[acp] <-> a trans-Δ3-cis-Δ7-tetradecenoyl-[acp] + H2O | intracellular | 4.2.1.59 | - | -
MNXR20967_i | H(+) + a trans-Δ3-cis-Δ7-tetradecenoyl-[acp] + NADPH <-> a cis-Δ7-tetradecenoyl-[acp] + NADP(+) | intracellular | 1.3.1.10 | MetaCyc_GJIZ_3012_MONOMER | -
MNXR37316_i | a 3-oxo-cis-Δ9-hexadecenoyl-[acp] + CO(2) + holo-[acyl-carrier protein] <-> a cis-Δ7-tetradecenoyl-[acp] + a malonyl-[acp] | intracellular | 2.3.1.41 | - | -
MNXR37790_i | a 3-oxo-petroslinoyl-[acp] + CO(2) + holo-[acyl-carrier protein] <-> a Δ4-hexadecenoyl-[acp] + a malonyl-[acp] | intracellular | - | - | -
MNXR37413_i | a 3-oxo-pimelyl-[acp] methyl ester + CO(2) + holo-[acyl-carrier protein] <-> a glutaryl-[acp] methyl ester + a malonyl-[acp] | intracellular | 2.3.1.41 | MetaCyc_GJIZ_2472_MONOMER or MetaCyc_GJIZ_2855_MONOMER or MetaCyc_GJIZ_2971_MONOMER or MetaCyc_GJIZ_3291_MONOMER or MetaCyc_GJIZ_3697_MONOMER | -
MNXR21508_i | H(+) + an enoylglutaryl-[acp] methyl ester + NADPH <-> a glutaryl-[acp] methyl ester + NADP(+) | intracellular | 1.3.1.10 | MetaCyc_GJIZ_3012_MONOMER | -
MNXR23892_i | H(+) + a 3-oxo-cis-vaccenoyl-[acp] + NADPH <-> a (R)-3-hydroxy-cis-vaccenoyl-[acp] + NADP(+) | intracellular | 1.1.1.100 | - | -
MNXR23893_i | a (R)-3-hydroxy-cis-vaccenoyl-[acp] <-> a cis-vaccen-2-enoyl-[acp] + H2O | intracellular | 4.2.1.59 | - | -
MNXR23894_i | H(+) + a cis-vaccen-2-enoyl-[acp] + NADPH <-> a cis-vaccenoyl-[acp] + NADP(+) | intracellular | - | - | -
MNXR37890_i | H(+) + cis-vaccenate + holo-[acyl-carrier protein] <-> a cis-vaccenoyl-[acp] + H2O | intracellular | 3.1.2.14 | - | -
MNXR64031_i | H(+) + a cis,cis-delta13,25-3-oxo-C44:2-[acp] + NADPH <-> a cis,cis-delta13,25-3-hydroxyC44:2-[acp] + NADP(+) | intracellular | 1.1.1.100 | MetaCyc_GJIZ_92_MONOMER or MetaCyc_GJIZ_3918_MONOMER | -
MNXR64012_i | H(+) + a cis-delta19-3-oxo-C38:1-[acp] + NADPH <-> a cis-delta19-3-hydroxyC38:1-[acp] + NADP(+) | intracellular | 1.1.1.100 | - | -
MNXR64043_i | H(+) + a cis-delta21-3-oxo-C40:1-[acp] + NADPH <-> a cis-delta21-3-hydroxyC40:1-[acp] + NADP(+) | intracellular | 1.1.1.100 | - | -
MNXR64021_i | H(+) + a cis-delta11-3-oxo-C30:1-[acp] + NADPH <-> a cis-delta11-3-hydroxyC30:1-[acp] + NADP(+) | intracellular | 1.1.1.100 | - | -
MNXR64035_i | H(+) + a cis-delta9-3-oxo-C28:1-[acp] + NADPH <-> a cis-delta9-3-hydroxyC28:1-[acp] + NADP(+) | intracellular | 1.1.1.100 | - | -
MNXR64079_i | H(+) + a cis,cis-delta17,29-3-oxo-C48:2-[acp] + NADPH <-> a cis,cis-delta17,29-3-hydroxyC48:2-[acp] + NADP(+) | intracellular | 1.1.1.100 | MetaCyc_GJIZ_92_MONOMER or MetaCyc_GJIZ_3918_MONOMER | -
RXN-14050 | 1-pyrroline-3-hydroxy-5-carboxylate + NADP(+) + 2 H2O <-> NADPH + H(+) + 4-hydroxy-L-glutamate: C5H8NO5 | intracellular | - | MetaCyc_GJIZ_2364_MONOMER | -
MNXR62624_i | H(+) + β-ketovaleryl-CoA + NADPH <-> (R)-3-hydroxyvaleryl-CoA + NADP(+) | intracellular | 1.1.1.36 | MetaCyc_GJIZ_3199_MONOMER | -
MNXR63284_i | H(+) + NADPH + acetoacetyl-CoA <-> (R)-3-hydroxybutanoyl-CoA(4-) + NADP(+) | intracellular | 1.1.1.36 | MetaCyc_GJIZ_3199_MONOMER | -
MNXR62516_i | H(+) + H(+) + apo-4'-lycopenoate + NADPH <-> apo-4'-lycopenal + H2O + NADP(+) | intracellular | 1.2.1.- | MetaCyc_GJIZ_2052_MONOMER | -
RXN-14023 | glycolaldehyde + H(+) + NADPH <-> ethylene glycol + NADP(+) | intracellular | - | MetaCyc_GJIZ_2052_MONOMER | -
MNXR1609_i: 2-dehydro-D-gluconate:NADP+ 2-oxidoreductase | H(+) + NADPH + 2,5-didehydro-D-gluconate <-> NADP(+) + 2-dehydro-D-gluconate | intracellular | 1.1.1.274 | MetaCyc_GJIZ_479_MONOMER | -
MNXR1262_i | H(+) + cobalt-precorrin-6A + NADPH <-> cobalt-precorrin-6B + NADP(+) | intracellular | - | - | -
MNXR17541_i | H(+) + S-adenosyl-L-homocysteine + cobalt-precorrin-7 <-> S-adenosyl-L-methionine + cobalt-precorrin-6B | intracellular | 2.1.1.- | - | -
MNXR49698_i | S-adenosyl-L-homocysteine + a methylated methyl acceptor <-> S-adenosyl-L-methionine + a demethylated methyl acceptor | intracellular | 2.1.1.- | - | -
MNXR9219_i | 2 H(+) + S-adenosyl-L-methionine + cobalt-precorrin-7 <-> CO(2) + S-adenosyl-L-homocysteine + cobalt-precorrin-8x | intracellular | 2.1.1.196 | - | -
MNXR37818_i | cobalt-precorrin-8x <-> cobyrinate | intracellular | - | MetaCyc_GJIZ_3605_MONOMER | -
MNXR37815_i | H(+) + S-adenosyl-L-homocysteine + cobalt-precorrin-3 <-> S-adenosyl-L-methionine + cobalt-precorrin-2 | intracellular | 2.1.1.151 | MetaCyc_GJIZ_3604_MONOMER | -
MNXR19362_i: S-Adenosyl-L-methionine:unsaturated-phospholipid methyltransferase (cyclizing) | H(+) + S-adenosyl-L-homocysteine + a phospholipid cyclopropane fatty acid <-> a phospholipid olefinic fatty acid + S-adenosyl-L-methionine | intracellular | 2.1.1.79 | MetaCyc_GJIZ_2168_MONOMER | -
MNXR19359_i: R02961 | H(+) + DNA-6-Methyl-Amino-Purines + S-adenosyl-L-homocysteine <-> DNA-Adenines + S-adenosyl-L-methionine | intracellular | 2.1.1.72 | MetaCyc_GJIZ_1011_MONOMER or MetaCyc_GJIZ_283_MONOMER or MetaCyc_GJIZ_2110_MONOMER | -
MNXR63937_i | S-adenosyl-L-homocysteine + a protein containing methylthiolated aspartate <-> S-adenosyl-L-methionine + protein polypeptide chain | intracellular | - | MetaCyc_GJIZ_1563_MONOMER | -
MNXR61742_i | protein polypeptide chain <-> a peptide | intracellular | 3.4.11.15, 3.4.11.20, 3.4.11.21, 3.4.11.3, 3.4.11.6, 3.4.18.1, 3.4.21.-, 3.4.21.1, 3.4.21.10, 3.4.21.100, 3.4.21.102, 3.4.21.103, 3.4.21.106, 3.4.21.107, 3.4.21.108, 3.4.21.109, 3.4.21.112, 3.4.21.117, 3.4.21.118, 3.4.21.12, 3.4.21.19, 3.4.21.2, 3.4.21.20, 3.4.21.25, 3.4.21.26, 3.4.21.3, 3.4.21.34, 3.4.21.35, 3.4.21.36, 3.4.21.37, 3.4.21.39, 3.4.21.4, 3.4.21.48, 3.4.21.49, 3.4.21.50, 3.4.21.53, 3.4.21.57, 3.4.21.59, 3.4.21.61, 3.4.21.62, 3.4.21.63, 3.4.21.64, 3.4.21.65, 3.4.21.66, 3.4.21.67, 3.4.21.70, 3.4.21.71, 3.4.21.76, 3.4.21.78, 3.4.21.79, 3.4.21.80, 3.4.21.81, 3.4.21.82, 3.4.21.90, 3.4.21.91, 3.4.21.92, 3.4.21.93, 3.4.21.94, 3.4.21.96, 3.4.21.97, 3.4.21.99, 3.4.22.1, 3.4.22.10, 3.4.22.15, 3.4.22.16, 3.4.22.2, 3.4.22.25, 3.4.22.27, 3.4.22.3, 3.4.22.30, 3.4.22.31, 3.4.22.32, 3.4.22.33, 3.4.22.34, 3.4.22.35, 3.4.22.37, 3.4.22.38, 3.4.22.39, 3.4.22.41, 3.4.22.42, 3.4.22.43, 3.4.22.44, 3.4.22.46, 3.4.22.47, 3.4.22.48, 3.4.22.50, 3.4.22.51, 3.4.22.52, 3.4.22.6, 3.4.22.67, 3.4.22.7, 3.4.22.8, 3.4.23.1, 3.4.23.12, 3.4.23.16, 3.4.23.18, 3.4.23.19, 3.4.23.2, 3.4.23.20, 3.4.23.21, 3.4.23.22, 3.4.23.23, 3.4.23.24, 3.4.23.25, 3.4.23.26, 3.4.23.28, 3.4.23.29, 3.4.23.3, 3.4.23.30, 3.4.23.31, 3.4.23.32, 3.4.23.34, 3.4.23.40, 3.4.23.41, 3.4.23.42, 3.4.23.44, 3.4.23.47, 3.4.23.49, 3.4.23.5, 3.4.24.1, 3.4.24.11, 3.4.24.12, 3.4.24.15, 3.4.24.17, 3.4.24.18, 3.4.24.20, 3.4.24.21, 3.4.24.22, 3.4.24.23, 3.4.24.24, 3.4.24.25, 3.4.24.26, 3.4.24.27, 3.4.24.28, 3.4.24.29, 3.4.24.30, 3.4.24.31, 3.4.24.33, 3.4.24.34, 3.4.24.35, 3.4.24.36, 3.4.24.37, 3.4.24.38, 3.4.24.39, 3.4.24.40, 3.4.24.41, 3.4.24.42, 3.4.24.43, 3.4.24.44, 3.4.24.45, 3.4.24.46, 3.4.24.47, 3.4.24.48, 3.4.24.49, 3.4.24.50, 3.4.24.51, 3.4.24.52, 3.4.24.53, 3.4.24.54, 3.4.24.6, 3.4.24.60, 3.4.24.61, 3.4.24.62, 3.4.24.63, 3.4.24.65, 3.4.24.66, 3.4.24.67, 3.4.24.69, 3.4.24.72, 3.4.24.73, 3.4.24.74, 3.4.24.78, 3.4.24.81, 3.4.24.83, 3.4.24.85, 3.4.25.1, 5.3.4.1 | MetaCyc_GJIZ_724_MONOMER or MetaCyc_GJIZ_716_MONOMER or MetaCyc_GJIZ_1226_MONOMER or MetaCyc_GJIZ_3821_MONOMER or MetaCyc_GJIZ_36_MONOMER or MetaCyc_GJIZ_2777_MONOMER or MetaCyc_GJIZ_179_MONOMER or MetaCyc_GJIZ_1202_MONOMER or MetaCyc_GJIZ_1315_MONOMER or MetaCyc_GJIZ_2442_MONOMER or MetaCyc_GJIZ_2690_MONOMER or MetaCyc_GJIZ_3768_MONOMER or MetaCyc_GJIZ_423_MONOMER | -
MNXR61739_i | H2O + a peptide <-> an L-amino acid + a peptide | intracellular | 3.4.11.1, 3.4.11.14, 3.4.11.16, 3.4.11.9, 3.4.16.5, 3.4.17.1, 3.4.17.18, 3.4.17.19 | MetaCyc_GJIZ_298_MONOMER or MetaCyc_GJIZ_2933_MONOMER or MetaCyc_GJIZ_2565_MONOMER or MetaCyc_GJIZ_3150_MONOMER | -
MNXR14764_i: amino-acid racemase | an L-amino acid <-> a D-amino acid | intracellular | 5.1.1.10 | MetaCyc_GJIZ_2721_MONOMER | -
MNXR36926_i | L-proline + an L-amino acid <-> a dipeptide with proline at carboxy terminal + H2O | intracellular | 3.4.13.9 | MetaCyc_GJIZ_3272_MONOMER | -
MNXR61958_i | 5-L-glutamyl amino acid + a peptide <-> a (5-L-glutamyl)-L-peptide + an L-amino acid | intracellular | 2.3.2.2 | MetaCyc_GJIZ_26_MONOMER or MetaCyc_GJIZ_2059_MONOMER or MetaCyc_GJIZ_3239_MONOMER | -
MNXR61750_i | dipeptide <-> 2 an L-amino acid | intracellular | 3.4.13.19 | MetaCyc_GJIZ_1954_MONOMER | -
MNXR61786_i | H2O + a peptide with a leader sequence <-> a leader sequence + a peptide | intracellular | 3.4.21.89 | MetaCyc_GJIZ_1284_MONOMER | -
MNXR61756_i | H2O + oligopeptide <-> a peptide + dipeptide | intracellular | 3.4.14.2, 3.4.14.4, 3.4.15.1, 3.4.15.4, 3.4.15.5 | MetaCyc_GJIZ_1128_MONOMER | -
MNXR61754_i | H2O + protein polypeptide chain <-> a peptide + dipeptide | intracellular | 3.4.14.11 | MetaCyc_GJIZ_1871_MONOMER | -
MNXR61806_i | H2O + peptidoglycan <-> N-acetylmuramate + a peptide | intracellular | 3.4.24.32, 3.5.1.28 | MetaCyc_GJIZ_1887_MONOMER or MetaCyc_GJIZ_2653_MONOMER | -
MNXR61744_i | H2O + a protein with N-terminal methionine <-> L-methionine zwitterion + a peptide | intracellular | 3.4.11.18 | MetaCyc_GJIZ_889_MONOMER | -
MNXR8684_i: L-methionine:thioredoxin-disulfide S-oxidoreductase | thioredoxin + L-methionine (S)-S-oxide zwitterion <-> thioredoxin disulfide + H2O + L-methionine zwitterion | intracellular | 1.8.4.11, 1.8.4.13 | MetaCyc_GJIZ_395_MONOMER | -
MNXR63596_i | thioredoxin + a protein-L-methionine-(S)-S-oxide <-> thioredoxin disulfide + H2O + L-methionine zwitterion | intracellular | 1.8.4.11 | MetaCyc_GJIZ_558_MONOMER or MetaCyc_GJIZ_559_MONOMER | -
MNXR585_i: O-acetyl-L-homoserine:methanethiol 3-amino-3-carboxypropyltransferase | H(+) + acetate + L-methionine zwitterion <-> methanethiol + O-acetyl-L-homoserine zwitterion | intracellular | 2.5.1.49, 4.2.99.10 | MetaCyc_GJIZ_1730_MONOMER | -
RXN-14007 | 1-methylthio-xylulose 5-phosphate: C6H11O7PS + 2 H(+) <-> 1-deoxy-D-xylulose 5-phosphate(2-) + methanethiol | intracellular | - | - | -
MNXR17318_i: R07464 | 4-methyl-5-(2-phosphonatooxyethyl)thiazole(2-) <-> C15815 + 1-deoxy-D-xylulose 5-phosphate(2-) + L-tyrosine zwitterion | intracellular | - | RD1_0749 | -
MNXR17319_i: R07465 | 2-iminoacetate + C15815 + L-tyrosine zwitterion <-> 4-methyl-5-(2-phosphonatooxyethyl)thiazole(2-) | intracellular | - | RD1_0749 | -
MNXR64198_i | thioredoxin <-> thioredoxin disulfide + 2 e(-) | intracellular | - | - | -
MNXR7457_i: 2'-Deoxyribonucleoside diphosphate:oxidized-thioredoxin 2'-oxidoreductase | thioredoxin + ribonucleoside diphosphate <-> thioredoxin disulfide + H2O + 2'-deoxyribonucleoside diphosphate | intracellular | 1.17.4.1 | MetaCyc_GJIZ_3006_MONOMER or MetaCyc_GJIZ_3823_MONOMER | -
MNXR61807_i | H2O + protein polypeptide chain <-> a peptide | intracellular | 3.4.24.-, 3.4.24.55, 3.4.24.76, 3.4.24.77 | MetaCyc_GJIZ_1315_MONOMER or MetaCyc_GJIZ_2442_MONOMER | -
MNXR61783_i | oligopeptide <-> a peptide | intracellular | 3.4.21.83, 3.4.24.16, 3.4.24.70 | MetaCyc_GJIZ_1315_MONOMER or MetaCyc_GJIZ_2442_MONOMER | -
MNXR61811_i | a mitochondrial preprotein including a mitochondrial targeting sequence <-> a processed mitochondrial protein + a peptide | intracellular | 3.4.24.64 | MetaCyc_GJIZ_2023_MONOMER | -
MNXR61809_i | H2O + a O-sialoglycoprotein <-> a peptide | intracellular | 3.4.24.57 | MetaCyc_GJIZ_441_MONOMER | -
MNXR61747_i | L-proline + a peptide <-> a L-prolyl peptide + H2O | intracellular | 3.4.11.5 | MetaCyc_GJIZ_370_MONOMER | -
MNXR59540_i: L-Leucyl-tRNA:protein leucyltransferase | Leu-tRNA(Leu) + protein polypeptide chain <-> L-leucyl-protein + polynucleotide | intracellular | 2.3.2.6 | MetaCyc_GJIZ_2684_MONOMER | -
MNXR61669_i | H2O + polynucleotide <-> a 3' phosphooligonucleotide + nucleoside 3'-phosphate | intracellular | 3.1.31.1 | MetaCyc_GJIZ_4063_MONOMER | -
MNXR61660_i | RNA + H2O <-> a 3' phosphooligonucleotide + nucleoside 3'-phosphate | intracellular | 3.1.27.1, 3.1.27.5 | MetaCyc_GJIZ_1590_MONOMER or MetaCyc_GJIZ_978_MONOMER | -
MNXR56468_i: Nucleoside-2',3'-cyclic-phosphate 3'-nucleotidohydrolase | H2O + a nucleoside 2',3'-cyclic phosphate <-> H(+) + nucleoside 3'-phosphate | intracellular | 3.1.4.16 | MetaCyc_GJIZ_1181_MONOMER | -
MNXR63935_i | Dimethylallyl diphosphate + polynucleotide <-> diphosphate(3-) + a tRNA containing N6-dimethylallyladenosine | intracellular | 2.5.1.75 | MetaCyc_GJIZ_2436_MONOMER | -
MNXR63619_i | H(+) + bacteriochlorophyllide a + Geranylgeranyl diphosphate <-> diphosphate(3-) + geranylgeranyl-bacteriochlorophyll a | intracellular | - | MetaCyc_GJIZ_137_MONOMER | -
MNXR20434_i | ATP + a glutamine synthase <-> diphosphate(3-) + adenylyl-glutamine synthase | intracellular | 2.7.7.42 | MetaCyc_GJIZ_2635_MONOMER | -
MNXR62640_i | 2 H(+) + 2-Methyl-4-amino-5-hydroxymethylpyrimidine diphosphate + 2-(2-carboxy-4-methylthiazol-5-yl)ethyl phosphate <-> diphosphate(3-) + CO(2) + thiamine(1+) monophosphate(2-) | intracellular | 2.5.1.3 | MetaCyc_GJIZ_702_MONOMER or MetaCyc_GJIZ_2568_MONOMER or MetaCyc_GJIZ_3405_MONOMER | -
MNXR20389_i | glycine + a [glycine-cleavage complex H protein] N6-lipoyl-L-lysine <-> a [glycine-cleavage complex H protein] N6-aminomethyldihydrolipoyl-L-lysine + CO(2) | intracellular | 1.4.4.2 | MetaCyc_GJIZ_1149_MONOMER | -
MNXR11510_i | 2 H(+) + urea-1-carboxylate + ADP + phosphate <-> urea + CO(2) + H2O + ATP | intracellular | 6.3.4.6 | - | -
MNXR731_i: R03758 | 2 H(+) + L-2-amino-3-oxobutanoate <-> ammonioacetone + CO(2) | intracellular | 1.1.1.103 | - | -
MNXR8335_i: 1-Carboxyvinyl carboxyphosphonate phosphorylmutase (decarboxylating) | H(+) + 1-carboxylatovinyl carboxylatophosphonate(3-) <-> CO(2) + 3-[hydroxy(oxido)phosphoranyl]pyruvate(2-) | intracellular | 2.7.8.23 | MetaCyc_GJIZ_2068_MONOMER | -
MNXR3956_i: 3-methyl-2-oxobutanoate:NAD+ oxidoreductase (CoA-mehtylpropanoylating) | CoA + 3-methyl-2-oxobutanoate + NAD(+) <-> NADH(2-) + CO(2) + isobutyryl-CoA | intracellular | 1.2.1.25 | MetaCyc_GJIZ_2835_MONOMER | -
MNXR61625_i | CoA + 2-oxoglutarate + NAD(+) <-> NADH(2-) + CO(2) + succinyl-CoA | intracellular | - | MetaCyc_GJIZ_1515_MONOMER | -
MNXR64187_i | ADP + phosphate + succinyl-CoA <-> CoA + succinate(2-) + ATP | intracellular | 6.2.1.5 | MetaCyc_GJIZ_1089_MONOMER or MetaCyc_GJIZ_1090_MONOMER or MetaCyc_GJIZ_1517_MONOMER or MetaCyc_GJIZ_1521_MONOMER or MetaCyc_GJIZ_3999_MONOMER or MetaCyc_GJIZ_4000_MONOMER | -
MNXR62144_i | succinate(2-) + 4-methyl-3-oxoadipyl-CoA <-> 4-methyl-3-oxoadipate + succinyl-CoA | intracellular | 2.8.3.6 | MetaCyc_GJIZ_2009_MONOMER or MetaCyc_GJIZ_2011_MONOMER | -
MNXR61980_i | CoA + O-succinyl-L-homoserinate(1-) <-> L-homoserine zwitterion + succinyl-CoA | intracellular | 2.3.1.46 | MetaCyc_GJIZ_2618_MONOMER | -
MNXR61631_i | 3-oxoadipate + succinyl-CoA <-> 3-oxoadipyl-CoA(5-) + succinate(2-) | intracellular | 2.8.3.6 | MetaCyc_GJIZ_2009_MONOMER or MetaCyc_GJIZ_2011_MONOMER | -
MNXR63213_i | CoA + 3-oxoadipyl-CoA(5-) <-> acetyl-CoA(4-) + succinyl-CoA | intracellular | 2.3.1.174 | MetaCyc_GJIZ_189_MONOMER | -
MNXR62033_i | (R)-methylmalonyl-CoA <-> succinyl-CoA | intracellular | 5.4.99.2 | MetaCyc_GJIZ_1541_MONOMER or MetaCyc_GJIZ_1923_MONOMER | -
MNXR61879_i | H(+) + CoA + N(2)-(3-carboxylatopropionyl)-L-arginine(1-) <-> L-argininium(1+) + succinyl-CoA | intracellular | 2.3.1.109 | - | -
MNXR64196_i | H2O + (S)-2,3,4,5-tetrahydrodipicolinate(2-) + succinyl-CoA <-> CoA + L-2-succinylamino-6-oxoheptanedioate(3-) | intracellular | 2.3.1.117 | MetaCyc_GJIZ_177_MONOMER | -
MNXR22325_i | CoA + 3,22-dioxochol-4-en-24-oyl-CoA <-> acetyl-CoA(4-) + 3-oxo-23,24-bisnorchol-4-en-22-oyl-CoA | intracellular | 2.3.1.16 | MetaCyc_GJIZ_189_MONOMER | -
MNXR62627_i | CoA + 3-oxohexanoyl-CoA <-> acetyl-CoA(4-) + butanoyl-CoA | intracellular | 2.3.1.16 | MetaCyc_GJIZ_189_MONOMER | -
MNXR21332_i | CoA + 4-hydroxybenzoyl-acetyl-CoA <-> acetyl-CoA(4-) + 4-hydroxybenzoyl-CoA(4-) | intracellular | 2.3.1.16 | MetaCyc_GJIZ_189_MONOMER | -
MNXR63113_i | CoA + 3-oxodecanoyl-CoA <-> acetyl-CoA(4-) + octanoyl-CoA(4-) | intracellular | 2.3.1.16 | MetaCyc_GJIZ_189_MONOMER | -
MNXR61995_i | CoA + 3-oxo-fatty acyl-CoA(4-) <-> acetyl-CoA(4-) + a 2,3,4-saturated fatty acyl CoA | intracellular | 2.3.1.16 | MetaCyc_GJIZ_189_MONOMER | -
MNXR61852_i | H(+) + ADP + phosphate + malonyl-CoA <-> acetyl-CoA(4-) + ATP + bicarbonate | intracellular | 6.4.1.2 | MetaCyc_GJIZ_2682_MONOMER or MetaCyc_GJIZ_312_MONOMER or MetaCyc_GJIZ_790_MONOMER or MetaCyc_GJIZ_936_MONOMER or MetaCyc_GJIZ_2683_MONOMER | -
MNXR1067_i: R07641 | 2 H(+) + carbamoyl phosphate(2-) + 2 ADP + phosphate <-> NH4(+) + 2 ATP + bicarbonate | intracellular | 6.3.4.16, 6.3.5.5 | MetaCyc_GJIZ_1854_MONOMER or MetaCyc_GJIZ_3289_MONOMER | -
MNXR20175_i | H(+) + a carboxylated-biotinylated [BCCP dimer] + ADP + phosphate <-> ATP + bicarbonate + a biotinylated [BCCP dimer] | intracellular | 6.3.4.14 | - | -
MNXR62030_i | H(+) + ADP + phosphate + 3-methylglutaconyl-CoA <-> ATP + bicarbonate + 3-methylcrotonyl-CoA | intracellular | 6.4.1.4 | MetaCyc_GJIZ_3107_MONOMER or MetaCyc_GJIZ_3108_MONOMER | -
MNXR62080_i | H(+) + ADP + phosphate + (S)-methylmalonyl-CoA <-> ATP + bicarbonate + propanoyl-CoA | intracellular | 6.4.1.3 | MetaCyc_GJIZ_1916_MONOMER or MetaCyc_GJIZ_1920_MONOMER | -
MNXR62077_i | diphosphate(3-) + AMP + propanoyl-CoA <-> CoA + ATP + propionate | intracellular | 6.2.1.17 | MetaCyc_GJIZ_3754_MONOMER | -
MNXR62078_i | acetate + propanoyl-CoA <-> acetyl-CoA(4-) + propionate | intracellular | 2.8.3.1 | MetaCyc_GJIZ_478_MONOMER | -
MNXR63875_i | a biotinylated [BCCP dimer] + malonyl-CoA <-> a carboxylated-biotinylated [BCCP dimer] + acetyl-CoA(4-) | intracellular | 6.4.1.2 | MetaCyc_GJIZ_312_MONOMER or MetaCyc_GJIZ_790_MONOMER or MetaCyc_GJIZ_936_MONOMER or MetaCyc_GJIZ_2683_MONOMER | -
MNXR55229_i | 3 H(+) + acetyl-CoA(4-) + 3-hydroxyadipyl-CoA <-> CoA + 2-[(1R,6S)-1,6-dihydroxycyclohexa-2,4-dien-1-yl]acetyl-coA + 2 H2O | intracellular | - | MetaCyc_GJIZ_447_MONOMER or MetaCyc_GJIZ_477_MONOMER or MetaCyc_GJIZ_3032_MONOMER | -